One subsystem of HS_578T (SysBioChalmers/EnzymeConstrained_humanModels), a genome-scale metabolic model of Homo sapiens: 1733 reactions and 340 genes (part 2 of 9).

184. HMR_5465
   cysteine [cytosol] + glycine [extracellular] ⇌ cysteine [extracellular] + glycine [cytosol]
   Genes: SLC7A5
   Evidence: PMID 14770309, 14770310

185. HMR_5504
   cysteine [cytosol] + serine [extracellular] ⇌ cysteine [extracellular] + serine [cytosol]
   Genes: SLC7A5
   Evidence: PMID 14770309, 14770310

186. HMR_5515
   cysteine [cytosol] + methionine [extracellular] ⇌ cysteine [extracellular] + methionine [cytosol]
   Genes: SLC7A5
   Evidence: PMID 14770309, 14770310

187. HMR_5525
   cysteine [cytosol] + tryptophan [extracellular] ⇌ cysteine [extracellular] + tryptophan [cytosol]
   Genes: SLC7A5
   Evidence: PMID 14770309, 14770310

188. HMR_5534
   cysteine [cytosol] + phenylalanine [extracellular] ⇌ cysteine [extracellular] + phenylalanine [cytosol]
   Genes: SLC7A5 or ABCA1
   Evidence: PMID 14770309, 14770310

189. HMR_5542
   cysteine [cytosol] + tyrosine [extracellular] ⇌ cysteine [extracellular] + tyrosine [cytosol]
   Genes: SLC7A5
   Evidence: PMID 14770309, 14770310

190. HMR_5551
   cysteine [cytosol] + proline [extracellular] ⇌ cysteine [extracellular] + proline [cytosol]
   Genes: SLC7A5
   Evidence: PMID 14770309, 14770310

191. HMR_5552
   asparagine [cytosol] + cysteine [extracellular] ⇌ asparagine [extracellular] + cysteine [cytosol]
   Genes: SLC7A5
   Evidence: PMID 14770309, 14770310

192. HMR_5088
   asparagine [extracellular] → asparagine [cytosol]
   Genes: SLC7A2 or SLC7A5 or SLC36A1 or SLC7A1 or SLC43A1 or SLC43A2
   Evidence: PMID 12930836, 16288981, 911815, 10049700, 10574970, 11389679, 11557028, 11564694, 12824232, 14574404

193. HMR_5468
   asparagine [cytosol] + glycine [extracellular] ⇌ asparagine [extracellular] + glycine [cytosol]
   Genes: SLC7A5
   Evidence: PMID 14770309, 14770310

194. HMR_5311
   asparagine [extracellular] + Na+ [extracellular] → asparagine [cytosol] + Na+ [cytosol]
   Genes: SLC38A1 or SLC38A2
   Evidence: PMID 12845534, 10823827, 11452978, 15632147

195. HMR_5495
   asparagine [cytosol] + glutamine [extracellular] ⇌ asparagine [extracellular] + glutamine [cytosol]
   Genes: SLC7A5
   Evidence: PMID 14770309, 14770310

196. HMR_5507
   asparagine [cytosol] + serine [extracellular] ⇌ asparagine [extracellular] + serine [cytosol]
   Genes: SLC7A5
   Evidence: PMID 14770309, 14770310

197. HMR_5518
   asparagine [cytosol] + methionine [extracellular] ⇌ asparagine [extracellular] + methionine [cytosol]
   Genes: SLC7A5
   Evidence: PMID 14770309, 14770310

198. HMR_5528
   asparagine [cytosol] + tryptophan [extracellular] ⇌ asparagine [extracellular] + tryptophan [cytosol]
   Genes: SLC7A5 or ABCA1
   Evidence: PMID 14770309, 14770310

199. HMR_5537
   asparagine [cytosol] + phenylalanine [extracellular] ⇌ asparagine [extracellular] + phenylalanine [cytosol]
   Genes: SLC7A5 or ABCA1
   Evidence: PMID 14770309, 14770310

200. HMR_5545
   asparagine [cytosol] + tyrosine [extracellular] ⇌ asparagine [extracellular] + tyrosine [cytosol]
   Genes: SLC7A5
   Evidence: PMID 14770309, 14770310

201. HMR_5558
   asparagine [cytosol] + leucine [extracellular] ⇌ asparagine [extracellular] + leucine [cytosol]
   Genes: SLC7A5
   Evidence: PMID 14770309, 14770310

202. HMR_5563
   asparagine [cytosol] + proline [extracellular] ⇌ asparagine [extracellular] + proline [cytosol]
   Genes: SLC7A5
   Evidence: PMID 14770309, 14770310

203. HMR_5568
   asparagine [cytosol] + valine [extracellular] ⇌ asparagine [extracellular] + valine [cytosol]
   Genes: SLC7A5
   Evidence: PMID 14770309, 14770310

204. HMR_5569
   asparagine [cytosol] + threonine [extracellular] ⇌ asparagine [extracellular] + threonine [cytosol]
   Genes: SLC7A5
   Evidence: PMID 14770309, 14770310

205. HMR_5570
   asparagine [cytosol] + homoserine [extracellular] ⇌ asparagine [extracellular] + homoserine [cytosol]
   Genes: SLC7A5
   Evidence: PMID 14770309, 14770310

206. HMR_5571
   asparagine [cytosol] + isoleucine [extracellular] ⇌ asparagine [extracellular] + isoleucine [cytosol]
   Genes: SLC7A5
   Evidence: PMID 14770309, 14770310

207. HMR_5752
   asparagine [extracellular] + glycine [cytosol] + Na+ [extracellular] → asparagine [cytosol] + glycine [extracellular] + Na+ [cytosol]
   Genes: SLC7A6
   Evidence: PMID 14770309, 14770310

208. HMR_5597
   asparagine [cytosol] + glycine [extracellular] + Na+ [extracellular] → asparagine [extracellular] + glycine [cytosol] + Na+ [cytosol]
   Genes: SLC7A6 or SLC7A5
   Evidence: PMID 14770309, 14770310

209. HMR_5754
   asparagine [extracellular] + glutamine [cytosol] + Na+ [extracellular] → asparagine [cytosol] + glutamine [extracellular] + Na+ [cytosol]
   Genes: SLC7A6 or SLC1A5
   Evidence: PMID 14770309, 14770310

210. HMR_5627
   asparagine [cytosol] + glutamine [extracellular] + Na+ [extracellular] → asparagine [extracellular] + glutamine [cytosol] + Na+ [cytosol]
   Genes: SLC7A6 or SLC1A5
   Evidence: PMID 14770309, 14770310

211. HMR_5755
   asparagine [extracellular] + Na+ [extracellular] + serine [cytosol] → asparagine [cytosol] + Na+ [cytosol] + serine [extracellular]
   Genes: SLC7A6 or SLC1A5
   Evidence: PMID 14770309, 14770310

212. HMR_5642
   asparagine [cytosol] + Na+ [extracellular] + serine [extracellular] → asparagine [extracellular] + Na+ [cytosol] + serine [cytosol]
   Genes: SLC7A6 or SLC1A5
   Evidence: PMID 14770309, 14770310

213. HMR_5756
   asparagine [extracellular] + methionine [cytosol] + Na+ [extracellular] → asparagine [cytosol] + methionine [extracellular] + Na+ [cytosol]
   Genes: SLC7A6
   Evidence: PMID 14770309, 14770310

214. HMR_5657
   asparagine [cytosol] + methionine [extracellular] + Na+ [extracellular] → asparagine [extracellular] + methionine [cytosol] + Na+ [cytosol]
   Genes: SLC7A6 or SLC7A5
   Evidence: PMID 14770309, 14770310

215. HMR_5757
   asparagine [extracellular] + Na+ [extracellular] + tryptophan [cytosol] → asparagine [cytosol] + Na+ [cytosol] + tryptophan [extracellular]
   Genes: SLC7A6
   Evidence: PMID 14770309, 14770310

216. HMR_5672
   asparagine [cytosol] + Na+ [extracellular] + tryptophan [extracellular] → asparagine [extracellular] + Na+ [cytosol] + tryptophan [cytosol]
   Genes: SLC7A6 or SLC7A5
   Evidence: PMID 14770309, 14770310

217. HMR_5758
   asparagine [extracellular] + Na+ [extracellular] + phenylalanine [cytosol] → asparagine [cytosol] + Na+ [cytosol] + phenylalanine [extracellular]
   Genes: SLC7A6
   Evidence: PMID 14770309, 14770310

218. HMR_5687
   asparagine [cytosol] + Na+ [extracellular] + phenylalanine [extracellular] → asparagine [extracellular] + Na+ [cytosol] + phenylalanine [cytosol]
   Genes: SLC7A6
   Evidence: PMID 14770309, 14770310

219. HMR_5759
   asparagine [extracellular] + Na+ [extracellular] + tyrosine [cytosol] → asparagine [cytosol] + Na+ [cytosol] + tyrosine [extracellular]
   Genes: SLC7A6
   Evidence: PMID 14770309, 14770310

220. HMR_5702
   asparagine [cytosol] + Na+ [extracellular] + tyrosine [extracellular] → asparagine [extracellular] + Na+ [cytosol] + tyrosine [cytosol]
   Genes: SLC7A6
   Evidence: PMID 14770309, 14770310

221. HMR_5760
   asparagine [extracellular] + cysteine [cytosol] + Na+ [extracellular] → asparagine [cytosol] + cysteine [extracellular] + Na+ [cytosol]
   Genes: SLC7A6 or SLC1A5
   Evidence: PMID 14770309, 14770310

222. HMR_5717
   asparagine [cytosol] + cysteine [extracellular] + Na+ [extracellular] → asparagine [extracellular] + cysteine [cytosol] + Na+ [cytosol]
   Genes: SLC7A6 or SLC1A5 or SLC1A4
   Evidence: PMID 14770309, 14770310

223. HMR_5761
   asparagine [extracellular] + leucine [cytosol] + Na+ [extracellular] → asparagine [cytosol] + leucine [extracellular] + Na+ [cytosol]
   Genes: SLC7A6
   Evidence: PMID 14770309, 14770310

224. HMR_5732
   asparagine [cytosol] + leucine [extracellular] + Na+ [extracellular] → asparagine [extracellular] + leucine [cytosol] + Na+ [cytosol]
   Genes: SLC7A6
   Evidence: PMID 14770309, 14770310

225. HMR_5762
   asparagine [extracellular] + Na+ [extracellular] + proline [cytosol] → asparagine [cytosol] + Na+ [cytosol] + proline [extracellular]
   Genes: SLC7A6
   Evidence: PMID 14770309, 14770310

226. HMR_5747
   asparagine [cytosol] + Na+ [extracellular] + proline [extracellular] → asparagine [extracellular] + Na+ [cytosol] + proline [cytosol]
   Genes: SLC7A6
   Evidence: PMID 14770309, 14770310

227. HMR_5763
   asparagine [extracellular] + Na+ [extracellular] + valine [cytosol] → asparagine [cytosol] + Na+ [cytosol] + valine [extracellular]
   Genes: SLC7A6
   Evidence: PMID 14770309, 14770310

228. HMR_5778
   asparagine [cytosol] + Na+ [extracellular] + valine [extracellular] → asparagine [extracellular] + Na+ [cytosol] + valine [cytosol]
   Genes: SLC7A6
   Evidence: PMID 14770309, 14770310

229. HMR_5764
   asparagine [extracellular] + Na+ [extracellular] + threonine [cytosol] → asparagine [cytosol] + Na+ [cytosol] + threonine [extracellular]
   Genes: SLC7A6 or SLC1A5
   Evidence: PMID 14770309, 14770310

230. HMR_5793
   asparagine [cytosol] + Na+ [extracellular] + threonine [extracellular] → asparagine [extracellular] + Na+ [cytosol] + threonine [cytosol]
   Genes: SLC7A6 or SLC1A5
   Evidence: PMID 14770309, 14770310

231. HMR_5765
   asparagine [extracellular] + homoserine [cytosol] + Na+ [extracellular] → asparagine [cytosol] + homoserine [extracellular] + Na+ [cytosol]
   Genes: SLC7A6
   Evidence: PMID 14770309, 14770310

232. HMR_5808
   asparagine [cytosol] + homoserine [extracellular] + Na+ [extracellular] → asparagine [extracellular] + homoserine [cytosol] + Na+ [cytosol]
   Genes: SLC7A6
   Evidence: PMID 14770309, 14770310

233. HMR_5766
   asparagine [extracellular] + isoleucine [cytosol] + Na+ [extracellular] → asparagine [cytosol] + isoleucine [extracellular] + Na+ [cytosol]
   Genes: SLC7A6
   Evidence: PMID 14770309, 14770310

234. HMR_5823
   asparagine [cytosol] + isoleucine [extracellular] + Na+ [extracellular] → asparagine [extracellular] + isoleucine [cytosol] + Na+ [cytosol]
   Genes: SLC7A6
   Evidence: PMID 14770309, 14770310

235. HMR_5882
   asparagine [extracellular] + lysine [cytosol] + Na+ [extracellular] → asparagine [cytosol] + lysine [extracellular] + Na+ [cytosol]
   Genes: SLC7A6
   Evidence: PMID 14770309, 14770310

236. HMR_5579
   lysine [cytosol] + ornithine [extracellular] ⇌ lysine [extracellular] + ornithine [cytosol]
   Genes: SLC7A6 or SLC7A5
   Evidence: PMID 14770309, 14770310

237. HMR_5580
   histidine [cytosol] + lysine [extracellular] ⇌ histidine [extracellular] + lysine [cytosol]
   Genes: SLC7A6 or SLC7A5
   Evidence: PMID 14770309, 14770310

238. HMR_5070
   histidine [cytosol] ⇌ histidine [extracellular]
   Genes: SLC7A2 or SLC7A5 or SLC36A1 or SLC7A1 or SLC43A1 or SLC43A2
   Evidence: PMID 14770310, 11004451, 15465786, 16082501, 17466261, 7718542, 10049700, 10072483, 10391915, 10574970, 11311135, 11389679, 11557028, 11564694, 11742812, 11827462, 12117417, 12824232, 14574404, 7690540, 9751058, 9759917, 12883891, 16288981, 1904693, 4424190, 6432599, 9868191

239. HMR_5333
   histidine [extracellular] + Na+ [extracellular] → histidine [cytosol] + Na+ [cytosol]
   Genes: SLC38A2
   Evidence: PMID 10823827, 12845534

240. HMR_5585
   histidine [cytosol] + ornithine [extracellular] ⇌ histidine [extracellular] + ornithine [cytosol]
   Genes: SLC7A6 or SLC7A5
   Evidence: PMID 14770309, 14770310

241. HMR_5586
   citrulline [cytosol] + histidine [extracellular] ⇌ citrulline [extracellular] + histidine [cytosol]
   Genes: SLC7A6 or SLC7A5
   Evidence: PMID 14770309, 14770310

242. HMR_4849
   citrulline [cytosol] ⇌ citrulline [extracellular]
   Genes: SLC7A2
   Evidence: PMID 14770310, 11004451, 15465786, 16082501, 17466261, 7718542, 10049700, 10072483, 10391915, 10574970, 11311135, 11389679, 11557028, 11564694, 11742812, 11827462, 12117417, 12824232, 14574404, 7690540, 9751058, 9759917, 12883891, 16288981, 1904693, 4424190, 6432599, 9868191

243. HMR_5581
   citrulline [cytosol] + lysine [extracellular] ⇌ citrulline [extracellular] + lysine [cytosol]
   Genes: SLC7A6 or SLC7A5
   Evidence: PMID 14770309, 14770310

244. HMR_5827
   glycine [extracellular] + lysine [cytosol] + Na+ [extracellular] → glycine [cytosol] + lysine [extracellular] + Na+ [cytosol]
   Genes: SLC7A6
   Evidence: PMID 14770309, 14770310

245. HMR_5460
   glycine [cytosol] + serine [extracellular] ⇌ glycine [extracellular] + serine [cytosol]
   Genes: SLC7A5 or SLC3A2
   Evidence: PMID 14770309, 14770310

246. HMR_5076
   glycine [extracellular] → glycine [cytosol]
   Genes: SLC7A2 or SLC7A5 or SLC36A1 or SLC7A1 or SLC43A1 or SLC43A2
   Evidence: PMID 12930836, 16288981, 911815, 10049700, 10574970, 11389679, 11557028, 11564694, 12824232, 14574404

247. HMR_5461
   glycine [cytosol] + methionine [extracellular] ⇌ glycine [extracellular] + methionine [cytosol]
   Genes: SLC7A5
   Evidence: PMID 14770309, 14770310

248. HMR_5320
   glycine [extracellular] + Na+ [extracellular] → glycine [cytosol] + Na+ [cytosol]
   Genes: SLC38A1 or SLC38A2
   Evidence: PMID 12845534, 10823827, 11452978, 15632147

249. HMR_5462
   glycine [cytosol] + tryptophan [extracellular] ⇌ glycine [extracellular] + tryptophan [cytosol]
   Genes: SLC7A5
   Evidence: PMID 14770309, 14770310

250. HMR_5463
   glycine [cytosol] + phenylalanine [extracellular] ⇌ glycine [extracellular] + phenylalanine [cytosol]
   Genes: SLC7A5
   Evidence: PMID 14770309, 14770310

251. HMR_5464
   glycine [cytosol] + tyrosine [extracellular] ⇌ glycine [extracellular] + tyrosine [cytosol]
   Genes: SLC7A5
   Evidence: PMID 14770309, 14770310

252. HMR_5466
   glycine [cytosol] + leucine [extracellular] ⇌ glycine [extracellular] + leucine [cytosol]
   Genes: SLC7A5
   Evidence: PMID 14770309, 14770310

253. HMR_5467
   glycine [cytosol] + proline [extracellular] ⇌ glycine [extracellular] + proline [cytosol]
   Genes: SLC7A5
   Evidence: PMID 14770309, 14770310

254. HMR_5469
   glycine [cytosol] + valine [extracellular] ⇌ glycine [extracellular] + valine [cytosol]
   Genes: SLC7A5
   Evidence: PMID 14770309, 14770310

255. HMR_5470
   glycine [cytosol] + threonine [extracellular] ⇌ glycine [extracellular] + threonine [cytosol]
   Genes: SLC7A5 or SLC3A2
   Evidence: PMID 14770309, 14770310

256. HMR_5471
   glycine [cytosol] + homoserine [extracellular] ⇌ glycine [extracellular] + homoserine [cytosol]
   Genes: SLC7A5
   Evidence: PMID 14770309, 14770310

257. HMR_5472
   glycine [cytosol] + isoleucine [extracellular] ⇌ glycine [extracellular] + isoleucine [cytosol]
   Genes: SLC7A5
   Evidence: PMID 14770309, 14770310

258. HMR_5588
   glutamine [cytosol] + glycine [extracellular] + Na+ [extracellular] → glutamine [extracellular] + glycine [cytosol] + Na+ [cytosol]
   Genes: SLC7A6 or SLC7A5
   Evidence: PMID 14770309, 14770310

259. HMR_5493
   glutamine [cytosol] + leucine [extracellular] ⇌ glutamine [extracellular] + leucine [cytosol]
   Genes: SLC7A5
   Evidence: PMID 14770309, 14770310

260. HMR_5494
   glutamine [cytosol] + proline [extracellular] ⇌ glutamine [extracellular] + proline [cytosol]
   Genes: SLC7A5
   Evidence: PMID 14770309, 14770310

261. HMR_5496
   glutamine [cytosol] + valine [extracellular] ⇌ glutamine [extracellular] + valine [cytosol]
   Genes: SLC7A5
   Evidence: PMID 14770309, 14770310

262. HMR_5497
   glutamine [cytosol] + threonine [extracellular] ⇌ glutamine [extracellular] + threonine [cytosol]
   Genes: SLC7A5 or SLC3A2
   Evidence: PMID 14770309, 14770310

263. HMR_5498
   glutamine [cytosol] + homoserine [extracellular] ⇌ glutamine [extracellular] + homoserine [cytosol]
   Genes: SLC7A5
   Evidence: PMID 14770309, 14770310

264. HMR_5499
   glutamine [cytosol] + isoleucine [extracellular] ⇌ glutamine [extracellular] + isoleucine [cytosol]
   Genes: SLC7A5
   Evidence: PMID 14770309, 14770310

265. HMR_5617
   glutamine [extracellular] + glycine [cytosol] + Na+ [extracellular] → glutamine [cytosol] + glycine [extracellular] + Na+ [cytosol]
   Genes: SLC7A6 or SLC7A5
   Evidence: PMID 14770309, 14770310

266. HMR_5634
   glutamine [cytosol] + Na+ [extracellular] + serine [extracellular] → glutamine [extracellular] + Na+ [cytosol] + serine [cytosol]
   Genes: SLC7A6 or SLC1A5
   Evidence: PMID 14770309, 14770310

267. HMR_5619
   glutamine [extracellular] + Na+ [extracellular] + serine [cytosol] → glutamine [cytosol] + Na+ [cytosol] + serine [extracellular]
   Genes: SLC7A6 or SLC1A5
   Evidence: PMID 14770309, 14770310

268. HMR_5649
   glutamine [cytosol] + methionine [extracellular] + Na+ [extracellular] → glutamine [extracellular] + methionine [cytosol] + Na+ [cytosol]
   Genes: SLC7A6 or SLC7A5
   Evidence: PMID 14770309, 14770310

269. HMR_5620
   glutamine [extracellular] + methionine [cytosol] + Na+ [extracellular] → glutamine [cytosol] + methionine [extracellular] + Na+ [cytosol]
   Genes: SLC7A6 or SLC7A5
   Evidence: PMID 14770309, 14770310

270. HMR_5664
   glutamine [cytosol] + Na+ [extracellular] + tryptophan [extracellular] → glutamine [extracellular] + Na+ [cytosol] + tryptophan [cytosol]
   Genes: SLC7A6 or SLC7A5
   Evidence: PMID 14770309, 14770310

271. HMR_5621
   glutamine [extracellular] + Na+ [extracellular] + tryptophan [cytosol] → glutamine [cytosol] + Na+ [cytosol] + tryptophan [extracellular]
   Genes: SLC7A6 or SLC7A5
   Evidence: PMID 14770309, 14770310

272. HMR_5679
   glutamine [cytosol] + Na+ [extracellular] + phenylalanine [extracellular] → glutamine [extracellular] + Na+ [cytosol] + phenylalanine [cytosol]
   Genes: SLC7A6
   Evidence: PMID 14770309, 14770310

273. HMR_5622
   glutamine [extracellular] + Na+ [extracellular] + phenylalanine [cytosol] → glutamine [cytosol] + Na+ [cytosol] + phenylalanine [extracellular]
   Genes: SLC7A6 or SLC7A5
   Evidence: PMID 14770309, 14770310

274. HMR_5694
   glutamine [cytosol] + Na+ [extracellular] + tyrosine [extracellular] → glutamine [extracellular] + Na+ [cytosol] + tyrosine [cytosol]
   Genes: SLC7A6
   Evidence: PMID 14770309, 14770310

275. HMR_5623
   glutamine [extracellular] + Na+ [extracellular] + tyrosine [cytosol] → glutamine [cytosol] + Na+ [cytosol] + tyrosine [extracellular]
   Genes: SLC7A6 or SLC7A5
   Evidence: PMID 14770309, 14770310

276. HMR_5709
   cysteine [extracellular] + glutamine [cytosol] + Na+ [extracellular] → cysteine [cytosol] + glutamine [extracellular] + Na+ [cytosol]
   Genes: SLC7A6 or SLC1A5 or SLC1A4
   Evidence: PMID 14770309, 14770310

277. HMR_5553
   cysteine [cytosol] + valine [extracellular] ⇌ cysteine [extracellular] + valine [cytosol]
   Genes: SLC7A5
   Evidence: PMID 14770309, 14770310

278. HMR_5554
   cysteine [cytosol] + threonine [extracellular] ⇌ cysteine [extracellular] + threonine [cytosol]
   Genes: SLC7A5
   Evidence: PMID 14770309, 14770310

279. HMR_5555
   cysteine [cytosol] + homoserine [extracellular] ⇌ cysteine [extracellular] + homoserine [cytosol]
   Genes: SLC7A5
   Evidence: PMID 14770309, 14770310

280. HMR_5556
   cysteine [cytosol] + isoleucine [extracellular] ⇌ cysteine [extracellular] + isoleucine [cytosol]
   Genes: SLC7A5
   Evidence: PMID 14770309, 14770310

281. HMR_5707
   cysteine [extracellular] + glycine [cytosol] + Na+ [extracellular] → cysteine [cytosol] + glycine [extracellular] + Na+ [cytosol]
   Genes: SLC7A6
   Evidence: PMID 14770309, 14770310

282. HMR_5594
   cysteine [cytosol] + glycine [extracellular] + Na+ [extracellular] → cysteine [extracellular] + glycine [cytosol] + Na+ [cytosol]
   Genes: SLC7A6 or SLC7A5
   Evidence: PMID 14770309, 14770310

283. HMR_5710
   cysteine [extracellular] + Na+ [extracellular] + serine [cytosol] → cysteine [cytosol] + Na+ [cytosol] + serine [extracellular]
   Genes: SLC7A6 or SLC1A5 or SLC1A4
   Evidence: PMID 14770309, 14770310

284. HMR_5624
   cysteine [cytosol] + glutamine [extracellular] + Na+ [extracellular] → cysteine [extracellular] + glutamine [cytosol] + Na+ [cytosol]
   Genes: SLC7A6 or SLC1A5
   Evidence: PMID 14770309, 14770310

285. HMR_5711
   cysteine [extracellular] + methionine [cytosol] + Na+ [extracellular] → cysteine [cytosol] + methionine [extracellular] + Na+ [cytosol]
   Genes: SLC7A6
   Evidence: PMID 14770309, 14770310

286. HMR_5639
   cysteine [cytosol] + Na+ [extracellular] + serine [extracellular] → cysteine [extracellular] + Na+ [cytosol] + serine [cytosol]
   Genes: SLC7A6 or SLC1A5 or SLC1A4
   Evidence: PMID 14770309, 14770310

287. HMR_5712
   cysteine [extracellular] + Na+ [extracellular] + tryptophan [cytosol] → cysteine [cytosol] + Na+ [cytosol] + tryptophan [extracellular]
   Genes: SLC7A6
   Evidence: PMID 14770309, 14770310

288. HMR_5654
   cysteine [cytosol] + methionine [extracellular] + Na+ [extracellular] → cysteine [extracellular] + methionine [cytosol] + Na+ [cytosol]
   Genes: SLC7A6 or SLC7A5
   Evidence: PMID 14770309, 14770310

289. HMR_5713
   cysteine [extracellular] + Na+ [extracellular] + phenylalanine [cytosol] → cysteine [cytosol] + Na+ [cytosol] + phenylalanine [extracellular]
   Genes: SLC7A6
   Evidence: PMID 14770309, 14770310

290. HMR_5669
   cysteine [cytosol] + Na+ [extracellular] + tryptophan [extracellular] → cysteine [extracellular] + Na+ [cytosol] + tryptophan [cytosol]
   Genes: SLC7A6 or SLC7A5
   Evidence: PMID 14770309, 14770310

291. HMR_5714
   cysteine [extracellular] + Na+ [extracellular] + tyrosine [cytosol] → cysteine [cytosol] + Na+ [cytosol] + tyrosine [extracellular]
   Genes: SLC7A6
   Evidence: PMID 14770309, 14770310

292. HMR_5684
   cysteine [cytosol] + Na+ [extracellular] + phenylalanine [extracellular] → cysteine [extracellular] + Na+ [cytosol] + phenylalanine [cytosol]
   Genes: SLC7A6
   Evidence: PMID 14770309, 14770310

293. HMR_5715
   cysteine [extracellular] + leucine [cytosol] + Na+ [extracellular] → cysteine [cytosol] + leucine [extracellular] + Na+ [cytosol]
   Genes: SLC7A6
   Evidence: PMID 14770309, 14770310

294. HMR_5699
   cysteine [cytosol] + Na+ [extracellular] + tyrosine [extracellular] → cysteine [extracellular] + Na+ [cytosol] + tyrosine [cytosol]
   Genes: SLC7A6
   Evidence: PMID 14770309, 14770310

295. HMR_5716
   cysteine [extracellular] + Na+ [extracellular] + proline [cytosol] → cysteine [cytosol] + Na+ [cytosol] + proline [extracellular]
   Genes: SLC7A6
   Evidence: PMID 14770309, 14770310

296. HMR_5730
   cysteine [cytosol] + leucine [extracellular] + Na+ [extracellular] → cysteine [extracellular] + leucine [cytosol] + Na+ [cytosol]
   Genes: SLC7A6
   Evidence: PMID 14770309, 14770310

297. HMR_5718
   cysteine [extracellular] + Na+ [extracellular] + valine [cytosol] → cysteine [cytosol] + Na+ [cytosol] + valine [extracellular]
   Genes: SLC7A6
   Evidence: PMID 14770309, 14770310

298. HMR_5745
   cysteine [cytosol] + Na+ [extracellular] + proline [extracellular] → cysteine [extracellular] + Na+ [cytosol] + proline [cytosol]
   Genes: SLC7A6
   Evidence: PMID 14770309, 14770310

299. HMR_5719
   cysteine [extracellular] + Na+ [extracellular] + threonine [cytosol] → cysteine [cytosol] + Na+ [cytosol] + threonine [extracellular]
   Genes: SLC7A6 or SLC1A5 or SLC1A4 or SLC7A11
   Evidence: PMID 14770309, 14770310

300. HMR_5775
   cysteine [cytosol] + Na+ [extracellular] + valine [extracellular] → cysteine [extracellular] + Na+ [cytosol] + valine [cytosol]
   Genes: SLC7A6
   Evidence: PMID 14770309, 14770310

301. HMR_5720
   cysteine [extracellular] + homoserine [cytosol] + Na+ [extracellular] → cysteine [cytosol] + homoserine [extracellular] + Na+ [cytosol]
   Genes: SLC7A6
   Evidence: PMID 14770309, 14770310

302. HMR_5790
   cysteine [cytosol] + Na+ [extracellular] + threonine [extracellular] → cysteine [extracellular] + Na+ [cytosol] + threonine [cytosol]
   Genes: SLC7A6 or SLC1A5 or SLC1A4
   Evidence: PMID 14770309, 14770310

303. HMR_5721
   cysteine [extracellular] + isoleucine [cytosol] + Na+ [extracellular] → cysteine [cytosol] + isoleucine [extracellular] + Na+ [cytosol]
   Genes: SLC7A6
   Evidence: PMID 14770309, 14770310

304. HMR_5805
   cysteine [cytosol] + homoserine [extracellular] + Na+ [extracellular] → cysteine [extracellular] + homoserine [cytosol] + Na+ [cytosol]
   Genes: SLC7A6
   Evidence: PMID 14770309, 14770310

305. HMR_5867
   cysteine [extracellular] + lysine [cytosol] + Na+ [extracellular] → cysteine [cytosol] + lysine [extracellular] + Na+ [cytosol]
   Genes: SLC7A6
   Evidence: PMID 14770309, 14770310

306. HMR_5820
   cysteine [cytosol] + isoleucine [extracellular] + Na+ [extracellular] → cysteine [extracellular] + isoleucine [cytosol] + Na+ [cytosol]
   Genes: SLC7A6
   Evidence: PMID 14770309, 14770310

307. HMR_5868
   arginine [cytosol] + cysteine [extracellular] + Na+ [extracellular] → arginine [extracellular] + cysteine [cytosol] + Na+ [cytosol]
   Genes: SLC7A6
   Evidence: PMID 14770309, 14770310

308. HMR_5869
   cysteine [extracellular] + Na+ [extracellular] + ornithine [cytosol] → cysteine [cytosol] + Na+ [cytosol] + ornithine [extracellular]
   Genes: SLC7A6
   Evidence: PMID 14770309, 14770310

309. HMR_5094
   ornithine [extracellular] → ornithine [cytosol]
   Genes: SLC7A2 or SLC7A1
   Evidence: PMID 14770310, 11004451, 15465786, 16082501, 17466261, 7718542, 10049700, 10072483, 10391915, 10574970, 11311135, 11389679, 11557028, 11564694, 11742812, 11827462, 12117417, 12824232, 14574404, 7690540, 9751058, 9759917, 12883891, 16288981, 1904693, 4424190, 6432599, 9868191

310. HMR_5829
   glycine [extracellular] + Na+ [extracellular] + ornithine [cytosol] → glycine [cytosol] + Na+ [cytosol] + ornithine [extracellular]
   Genes: SLC7A6
   Evidence: PMID 14770309, 14770310

311. HMR_5632
   glycine [cytosol] + Na+ [extracellular] + serine [extracellular] → glycine [extracellular] + Na+ [cytosol] + serine [cytosol]
   Genes: SLC7A6 or SLC7A5
   Evidence: PMID 14770309, 14770310

312. HMR_5589
   glycine [extracellular] + Na+ [extracellular] + serine [cytosol] → glycine [cytosol] + Na+ [cytosol] + serine [extracellular]
   Genes: SLC7A6 or SLC7A5
   Evidence: PMID 14770309, 14770310

313. HMR_5647
   glycine [cytosol] + methionine [extracellular] + Na+ [extracellular] → glycine [extracellular] + methionine [cytosol] + Na+ [cytosol]
   Genes: SLC7A6 or SLC7A5
   Evidence: PMID 14770309, 14770310

314. HMR_5590
   glycine [extracellular] + methionine [cytosol] + Na+ [extracellular] → glycine [cytosol] + methionine [extracellular] + Na+ [cytosol]
   Genes: SLC7A6 or SLC7A5
   Evidence: PMID 14770309, 14770310

315. HMR_5662
   glycine [cytosol] + Na+ [extracellular] + tryptophan [extracellular] → glycine [extracellular] + Na+ [cytosol] + tryptophan [cytosol]
   Genes: SLC7A6 or SLC7A5
   Evidence: PMID 14770309, 14770310

316. HMR_5591
   glycine [extracellular] + Na+ [extracellular] + tryptophan [cytosol] → glycine [cytosol] + Na+ [cytosol] + tryptophan [extracellular]
   Genes: SLC7A6 or SLC7A5
   Evidence: PMID 14770309, 14770310

317. HMR_5677
   glycine [cytosol] + Na+ [extracellular] + phenylalanine [extracellular] → glycine [extracellular] + Na+ [cytosol] + phenylalanine [cytosol]
   Genes: SLC7A6
   Evidence: PMID 14770309, 14770310

318. HMR_5592
   glycine [extracellular] + Na+ [extracellular] + phenylalanine [cytosol] → glycine [cytosol] + Na+ [cytosol] + phenylalanine [extracellular]
   Genes: SLC7A6 or SLC7A5
   Evidence: PMID 14770309, 14770310

319. HMR_5692
   glycine [cytosol] + Na+ [extracellular] + tyrosine [extracellular] → glycine [extracellular] + Na+ [cytosol] + tyrosine [cytosol]
   Genes: SLC7A6
   Evidence: PMID 14770309, 14770310

320. HMR_5593
   glycine [extracellular] + Na+ [extracellular] + tyrosine [cytosol] → glycine [cytosol] + Na+ [cytosol] + tyrosine [extracellular]
   Genes: SLC7A6 or SLC7A5
   Evidence: PMID 14770309, 14770310

321. HMR_5722
   glycine [cytosol] + leucine [extracellular] + Na+ [extracellular] → glycine [extracellular] + leucine [cytosol] + Na+ [cytosol]
   Genes: SLC7A6
   Evidence: PMID 14770309, 14770310

322. HMR_5595
   glycine [extracellular] + leucine [cytosol] + Na+ [extracellular] → glycine [cytosol] + leucine [extracellular] + Na+ [cytosol]
   Genes: SLC7A6 or SLC7A5
   Evidence: PMID 14770309, 14770310

323. HMR_5737
   glycine [cytosol] + Na+ [extracellular] + proline [extracellular] → glycine [extracellular] + Na+ [cytosol] + proline [cytosol]
   Genes: SLC7A6
   Evidence: PMID 14770309, 14770310

324. HMR_5596
   glycine [extracellular] + Na+ [extracellular] + proline [cytosol] → glycine [cytosol] + Na+ [cytosol] + proline [extracellular]
   Genes: SLC7A6 or SLC7A5
   Evidence: PMID 14770309, 14770310

325. HMR_5767
   glycine [cytosol] + Na+ [extracellular] + valine [extracellular] → glycine [extracellular] + Na+ [cytosol] + valine [cytosol]
   Genes: SLC7A6
   Evidence: PMID 14770309, 14770310

326. HMR_5598
   glycine [extracellular] + Na+ [extracellular] + valine [cytosol] → glycine [cytosol] + Na+ [cytosol] + valine [extracellular]
   Genes: SLC7A6 or SLC7A5
   Evidence: PMID 14770309, 14770310

327. HMR_5782
   glycine [cytosol] + Na+ [extracellular] + threonine [extracellular] → glycine [extracellular] + Na+ [cytosol] + threonine [cytosol]
   Genes: SLC7A6
   Evidence: PMID 14770309, 14770310

328. HMR_5599
   glycine [extracellular] + Na+ [extracellular] + threonine [cytosol] → glycine [cytosol] + Na+ [cytosol] + threonine [extracellular]
   Genes: SLC7A6 or SLC7A5
   Evidence: PMID 14770309, 14770310

329. HMR_5797
   glycine [cytosol] + homoserine [extracellular] + Na+ [extracellular] → glycine [extracellular] + homoserine [cytosol] + Na+ [cytosol]
   Genes: SLC7A6
   Evidence: PMID 14770309, 14770310

330. HMR_5600
   glycine [extracellular] + homoserine [cytosol] + Na+ [extracellular] → glycine [cytosol] + homoserine [extracellular] + Na+ [cytosol]
   Genes: SLC7A6 or SLC7A5
   Evidence: PMID 14770309, 14770310

331. HMR_5812
   glycine [cytosol] + isoleucine [extracellular] + Na+ [extracellular] → glycine [extracellular] + isoleucine [cytosol] + Na+ [cytosol]
   Genes: SLC7A6
   Evidence: PMID 14770309, 14770310

332. HMR_5601
   glycine [extracellular] + isoleucine [cytosol] + Na+ [extracellular] → glycine [cytosol] + isoleucine [extracellular] + Na+ [cytosol]
   Genes: SLC7A6 or SLC7A5
   Evidence: PMID 14770309, 14770310

333. Transport of Glycine   via Proton Symport, Reversible, Lysosomal, EC 2.7.1.31
   glycine [lysosome] + H+ [lysosome] ⇌ glycine [cytosol] + H+ [cytosol]
   Genes: SLC36A1
   Evidence: PMID 11390972, 11959859

334. Hydrolysis of Glycylycine for Uptake
   H2O + Glycyl-Glycine ⇌ 2 glycine  (cytosol)
   Genes: CNDP2
   Evidence: PMID 6993048, 4919261, 20178671, 12473676

335. Hydrolysis of Glycylsarcosine for Uptake
   H2O + Glycylsarcosine ⇌ glycine + sarcosine  (cytosol)
   Genes: TPP1
   Evidence: PMID 6746633, 4778946, 7171621, 3293467

336. Hydrolysis of Glycylproline
   H2O + L-Prolinylglycine ⇌ glycine + proline  (cytosol)
   Genes: PEPD
   Evidence: PMID 15552267

337. Hydrolysis of Glycylleucine, EC 3.4.11.2
   H2O + Glycylleucine ⇌ glycine + leucine  (cytosol)
   Genes: CNDP2
   Evidence: PMID 4074331, 964683

338. Hydrolysis of Prolylglycine, EC 3.4.13.18
   H2O + Glycylproline ⇌ glycine + proline  (cytosol)
   Genes: PEPD
   Evidence: PMID 14580160, 2317925, 18340504

339. HMR_5087
   proline [cytosol] → proline [extracellular]
   Genes: SLC7A2 or SLC7A5 or SLC36A1 or SLC7A1 or SLC43A1 or SLC43A2
   Evidence: PMID 12930836, 16288981, 911815, 10049700, 10574970, 11389679, 11557028, 11564694, 12824232, 14574404

340. HMR_5322
   Na+ [extracellular] + proline [extracellular] → Na+ [cytosol] + proline [cytosol]
   Genes: SLC38A1 or SLC38A2
   Evidence: PMID 12845534, 10823827, 11452978, 15632147

341. HMR_5506
   proline [cytosol] + serine [extracellular] ⇌ proline [extracellular] + serine [cytosol]
   Genes: SLC7A5
   Evidence: PMID 14770309, 14770310

342. HMR_5517
   methionine [cytosol] + proline [extracellular] ⇌ methionine [extracellular] + proline [cytosol]
   Genes: SLC7A5
   Evidence: PMID 14770309, 14770310

343. HMR_5324
   methionine [extracellular] + Na+ [extracellular] → methionine [cytosol] + Na+ [cytosol]
   Genes: SLC38A1 or SLC38A2 or SLC22A5
   Evidence: PMID 12845534

344. HMR_5073
   methionine [cytosol] → methionine [extracellular]
   Genes: SLC7A2 or SLC7A5 or SLC36A1 or SLC7A1 or SLC43A1 or SLC43A2
   Evidence: PMID 12930836, 16288981, 911815, 10049700, 10574970, 11389679, 11557028, 11564694, 12824232, 14574404

345. HMR_5500
   methionine [cytosol] + serine [extracellular] ⇌ methionine [extracellular] + serine [cytosol]
   Genes: SLC7A5
   Evidence: PMID 14770309, 14770310

346. HMR_5512
   methionine [cytosol] + tryptophan [extracellular] ⇌ methionine [extracellular] + tryptophan [cytosol]
   Genes: SLC7A5
   Evidence: PMID 14770309, 14770310

347. HMR_5513
   methionine [cytosol] + phenylalanine [extracellular] ⇌ methionine [extracellular] + phenylalanine [cytosol]
   Genes: SLC7A5
   Evidence: PMID 14770309, 14770310

348. HMR_5514
   methionine [cytosol] + tyrosine [extracellular] ⇌ methionine [extracellular] + tyrosine [cytosol]
   Genes: SLC7A5
   Evidence: PMID 14770309, 14770310

349. HMR_5516
   leucine [cytosol] + methionine [extracellular] ⇌ leucine [extracellular] + methionine [cytosol]
   Genes: SLC7A5 and SLC3A2
   Evidence: PMID 14770309, 14770310

350. HMR_5085
   leucine [cytosol] ⇌ leucine [extracellular]
   Genes: SLC7A2 or SLC7A5 or SLC36A1 or SLC7A1 or SLC43A1 or SLC43A2
   Evidence: PMID 12930836, 16288981, 911815, 10049700, 10574970, 11389679, 11557028, 11564694, 12824232, 14574404

351. HMR_5315
   leucine [extracellular] + Na+ [extracellular] → leucine [cytosol] + Na+ [cytosol]
   Genes: SLC7A2 or SLC38A1 or SLC38A2 or SLC7A1 or SLC3A2
   Evidence: PMID 12930836, 17322374

352. HMR_5505
   leucine [cytosol] + serine [extracellular] ⇌ leucine [extracellular] + serine [cytosol]
   Genes: SLC7A5
   Evidence: PMID 14770309, 14770310

353. HMR_5526
   leucine [cytosol] + tryptophan [extracellular] ⇌ leucine [extracellular] + tryptophan [cytosol]
   Genes: SLC7A5
   Evidence: PMID 14770309, 14770310

354. HMR_5535
   leucine [cytosol] + phenylalanine [extracellular] ⇌ leucine [extracellular] + phenylalanine [cytosol]
   Genes: SLC7A5 or ABCA1
   Evidence: PMID 14770309, 14770310

355. HMR_5543
   leucine [cytosol] + tyrosine [extracellular] ⇌ leucine [extracellular] + tyrosine [cytosol]
   Genes: SLC7A5
   Evidence: PMID 14770309, 14770310

356. HMR_5557
   leucine [cytosol] + proline [extracellular] ⇌ leucine [extracellular] + proline [cytosol]
   Genes: SLC7A5
   Evidence: PMID 14770309, 14770310

357. HMR_5559
   leucine [cytosol] + valine [extracellular] ⇌ leucine [extracellular] + valine [cytosol]
   Genes: SLC7A5
   Evidence: PMID 14770309, 14770310

358. HMR_5560
   leucine [cytosol] + threonine [extracellular] ⇌ leucine [extracellular] + threonine [cytosol]
   Genes: SLC7A5
   Evidence: PMID 14770309, 14770310

359. HMR_5561
   homoserine [cytosol] + leucine [extracellular] ⇌ homoserine [extracellular] + leucine [cytosol]
   Genes: SLC7A5
   Evidence: PMID 14770309, 14770310

360. HMR_5441
   homoserine [cytosol] ⇌ homoserine [extracellular]
   Genes: SLC43A1
   Evidence: PMID 12930836, 16288981, 911815, 10049700, 10574970, 11389679, 11557028, 11564694, 12824232, 14574404

361. HMR_5510
   homoserine [cytosol] + serine [extracellular] ⇌ homoserine [extracellular] + serine [cytosol]
   Genes: SLC7A5
   Evidence: PMID 14770309, 14770310

362. HMR_5521
   homoserine [cytosol] + methionine [extracellular] ⇌ homoserine [extracellular] + methionine [cytosol]
   Genes: SLC7A5
   Evidence: PMID 14770309, 14770310

363. HMR_5531
   homoserine [cytosol] + tryptophan [extracellular] ⇌ homoserine [extracellular] + tryptophan [cytosol]
   Genes: SLC7A5 or ABCA1
   Evidence: PMID 14770309, 14770310

364. HMR_5540
   homoserine [cytosol] + phenylalanine [extracellular] ⇌ homoserine [extracellular] + phenylalanine [cytosol]
   Genes: SLC7A5 or ABCA1
   Evidence: PMID 14770309, 14770310

365. HMR_5548
   homoserine [cytosol] + tyrosine [extracellular] ⇌ homoserine [extracellular] + tyrosine [cytosol]
   Genes: SLC7A5
   Evidence: PMID 14770309, 14770310

366. HMR_5566
   homoserine [cytosol] + proline [extracellular] ⇌ homoserine [extracellular] + proline [cytosol]
   Genes: SLC7A5
   Evidence: PMID 14770309, 14770310

367. HMR_5573
   homoserine [cytosol] + valine [extracellular] ⇌ homoserine [extracellular] + valine [cytosol]
   Genes: SLC7A5
   Evidence: PMID 14770309, 14770310

368. HMR_5575
   homoserine [cytosol] + threonine [extracellular] ⇌ homoserine [extracellular] + threonine [cytosol]
   Genes: SLC7A5
   Evidence: PMID 14770309, 14770310

Subsystem: Transport reactions